Cardiolipin Biosynthesis CL(12:0/16:0/i-18:0/20:0) (SMP0265210)

Organism: Mus musculus
Category: Metabolite Pathway / Metabolic

Summary
Cardiolipin (CL) is an important component of the inner mitochondrial membrane where it constitutes about 20% of the total lipid composition. It is essential for the optimal function of numerous enzymes that are involved in mitochondrial energy metabolism (Wikipedia). Cardiolipin biosynthesis occurs mainly in the mitochondria, but there also exists an alternative synthesis route for CDP-diacylglycerol that takes place in the endoplasmic reticulum. This second route may supplement this pathway. All membrane-localized enzymes are coloured dark green in the image. First, dihydroxyacetone phosphate (or glycerone phosphate) from glycolysis is used by the cytosolic enzyme glycerol-3-phosphate dehydrogenase [NAD(+)] to synthesize sn-glycerol 3-phosphate. Second, the mitochondrial outer membrane enzyme glycerol-3-phosphate acyltransferase esterifies an acyl-group to the sn-1 position of sn-glycerol 3-phosphate to form 1-acyl-sn-glycerol 3-phosphate (lysophosphatidic acid or LPA). Third, the enzyme 1-acyl-sn-glycerol-3-phosphate acyltransferase converts LPA into phosphatidic acid (PA or 1,2-diacyl-sn-glycerol 3-phosphate) by esterifying an acyl-group to the sn-2 position of the glycerol backbone. PA is then transferred to the inner mitochondrial membrane to continue cardiolipin synthesis. Fourth, magnesium-dependent phosphatidate cytidylyltransferase catalyzes the conversion of PA into CDP-diacylglycerol. Fifth, CDP-diacylglycerol--glycerol-3-phosphate 3-phosphatidyltransferase synthesizes phosphatidylglycerophosphate (PGP). Sixth, phosphatidylglycerophosphatase and protein-tyrosine phosphatase dephosphorylates PGP to form phosphatidylglycerol (PG). Last, cardiolipin synthase catalyzes the synthesis of cardiolipin by transferring a phosphatidyl group from a second CDP-diacylglycerol to PG. It requires a divalent metal cation cofactor.

References
PMID 3027100, PMID 3755721, PMID 3015943, PMID 1721057, PMID 16682971, PMID 16141072